One subsystem of Enterobacter aerogenes (ChildrenGutMicrobialGEMs), a genome-scale metabolic model of Klebsiella aerogenes: 15 reactions.

- H2O + GTP => Formamidopyrimidine nucleoside triphosphate in the cyrosol. GTP 7,8-8,9-dihydrolase (EC 3.5.4.16), no gene assigned.
- H2O + Formamidopyrimidine nucleoside triphosphate <=> H+ + 2,5-Diaminopyrimidine nucleoside triphosphate + Formate in the cyrosol. Formamidopyrimidine nucleoside triphosphate 7,8-8,9-dihydrolase (EC 3.5.4.16), no gene assigned.
- 2,5-Diaminopyrimidine nucleoside triphosphate <=> 2,5-Diamino-6-(5'-triphosphoryl-3',4'-trihydroxy-2'-oxopentyl)- amino-4-oxopyrimidine in the cyrosol. GTP 7,8-8,9-dihydrolase (EC 3.5.4.16), no gene assigned.
- 2,5-Diamino-6-(5'-triphosphoryl-3',4'-trihydroxy-2'-oxopentyl)- amino-4-oxopyrimidine => H2O + 7,8-Dihydroneopterin 3'-triphosphate in the cyrosol. 2-Amino-4-hydroxy-6-(erythro-1,2,3-trihydroxypropyl) (EC 3.5.4.16), no gene assigned.
- 3 H2O + 7,8-Dihydroneopterin 3'-triphosphate => 3 H+ + 3 Phosphate + Dihydroneopterin in the cyrosol. 2-Amino-4-hydroxy-6-(erythro-1,2,3-trihydroxypropyl) (EC 3.1.3.1), no gene assigned.
- Dihydroneopterin <=> 6-hydroxymethyl dihydropterin + Glycolaldehyde in the cyrosol. 2-Amino-4-hydroxy-6-(D-erythro-1,2,3-trihydroxypropyl)-7,8- (EC 4.1.2.25), no gene assigned.
- ABEE + 6-hydroxymethyl dihydropterin <=> H2O + Dihydropteroate in the cyrosol. 2-Amino-4-hydroxy-6-hydroxymethyl-7,8-dihydropteridine:4- (EC 2.5.1.15), no gene assigned.
- ATP + L-Glutamate + Dihydropteroate => H+ + ADP + Phosphate + Dihydrofolate in the cyrosol. 7,8-dihydropteroate:L-glutamate ligase (ADP-forming) (EC 6.3.2.12), no gene assigned.
- ATP + 6-hydroxymethyl dihydropterin <=> AMP + 2-Amino-4-hydroxy-6-hydroxymethyl-7-8-dihydropteridinediphosphate in the cyrosol. ATP:2-amino-4-hydroxy-6-hydroxymethyl-7,8-dihydropteridine (EC 2.7.6.3), no gene assigned.
- ABEE + 2-Amino-4-hydroxy-6-hydroxymethyl-7-8-dihydropteridinediphosphate => PPi + Dihydropteroate in the cyrosol. 2-Amino-4-hydroxy-6-hydroxymethyl-7,8-dihydropteridine- (EC 2.5.1.15), no gene assigned.
- H+ + NADH + Dihydrobiopterin <=> NAD + Tetrahydrobiopterin in the cyrosol. NADH:6,7-dihydropteridine oxidoreductase (EC 1.5.1.34), no gene assigned.
- H+ + NADPH + Dihydrobiopterin <=> NADP + Tetrahydrobiopterin in the cyrosol. NADPH:6,7-dihydropteridine oxidoreductase (EC 1.5.1.34), no gene assigned.
- Chorismate + L-Glutamine <=> L-Glutamate + ADC in the cyrosol. chorismate:L-glutamine aminotransferase (EC 2.6.1.85), no gene assigned.
- ATP + L-Glutamate + Tetrahydrofolate => H+ + ADP + Phosphate + THF-L-glutamate in the cyrosol. Tetrahydrofolate:L-glutamate gamma-ligase (ADP-forming) (EC 6.3.2.17), no gene assigned.
- ADC => H+ + Pyruvate + ABEE in the cyrosol. 4-amino-4-deoxychorismate pyruvate-lyase (EC 4.1.3.38), no gene assigned.

Subsystem: Folate biosynthesis